# Methane metabolism - Acinetobacter baumannii SDF
KEGG pathway abm00680
Organism: Acinetobacter baumannii SDF (Prokaryotes > Bacteria > other Gammaproteobacteria > Acinetobacter)
Genes are placed on KEGG's reference pathway by orthology. The organism may not use every step.
Class: Metabolism > Energy metabolism

[Serine biosynthesis, glycerate-3P => serine (module M00020, complete in this genome)]
1. 3-Phospho-D-glycerate => 3-Phosphonooxypyruvate. 3-Phospho-D-glycerate + NAD+ <=> 3-Phosphonooxypyruvate + NADH + H+ (R01513, EC 1.1.1.95). Catalysed by D-3-phosphoglycerate dehydrogenase / 2-oxoglutarate reductase: serA (ABSDF0338).
2. 3-Phosphonooxypyruvate => O-Phospho-L-serine. O-Phospho-L-serine + 2-Oxoglutarate <=> 3-Phosphonooxypyruvate + L-Glutamate (R04173, EC 2.6.1.52). Catalysed by phosphoserine aminotransferase: serC (ABSDF0874).
3. O-Phospho-L-serine => L-Serine. O-Phospho-L-serine + H2O <=> L-Serine + Orthophosphate (R00582, EC 3.1.3.3). Catalysed by phosphoserine phosphatase: serB (ABSDF3575); phosphoserine / homoserine phosphotransferase: ABSDF0688.

[Formaldehyde assimilation, xylulose monophosphate pathway (module M00344, partly present)]
1. Formaldehyde => Glycerone. Reaction R01440. No gene is listed for this step.
2. Glycerone => Glycerone phosphate. Reaction R01011. No gene is listed for this step.
3. Glycerone phosphate <=> D-Fructose 1,6-bisphosphate. D-Fructose 1,6-bisphosphate <=> Glycerone phosphate + D-Glyceraldehyde 3-phosphate (R01068, EC 4.1.2.13). Catalysed by fructose-bisphosphate aldolase, class II: fda (ABSDF1712).
4. D-Fructose 1,6-bisphosphate => D-Fructose 6-phosphate. D-Fructose 1,6-bisphosphate + H2O <=> D-Fructose 6-phosphate + Orthophosphate (R00762, EC 3.1.3.11). Catalysed by fructose-1,6-bisphosphatase I: fbp (ABSDF0905).

[Further reactions]
Glycine => L-Serine. 5,10-Methylenetetrahydrofolate + Glycine + H2O <=> Tetrahydrofolate + L-Serine (R00945, EC 2.1.2.1). Catalysed by glycine hydroxymethyltransferase: glyA (ABSDF1459).
2-Phospho-D-glycerate <=> Phosphoenolpyruvate. 2-Phospho-D-glycerate <=> Phosphoenolpyruvate + H2O (R00658, EC 4.2.1.11). Catalysed by enolase 1/2/3: eno (ABSDF2032).
Phosphoenolpyruvate => Oxaloacetate. Orthophosphate + Oxaloacetate <=> H2O + Phosphoenolpyruvate + CO2 (R00345, EC 4.1.1.31). Catalysed by phosphoenolpyruvate carboxylase: ppc (ABSDF3641).
Oxaloacetate => (S)-Malate. (S)-Malate + NAD+ <=> Oxaloacetate + NADH + H+ (R00342, EC 1.1.1.37). Catalysed by malate dehydrogenase: mdh (ABSDF0482).
Acetate <=> Acetyl-CoA. ATP + Acetate + CoA <=> AMP + Diphosphate + Acetyl-CoA (R00235, EC 6.2.1.1). Catalysed by acetyl-CoA synthetase: ABSDF1591, acs (ABSDF3437), ABSDF0123.
(2R)-3-Sulfolactate => 3-Sulfopyruvate. (2R)-3-Sulfolactate + NAD+ <=> 3-Sulfopyruvate + NADH + H+ (R07136, EC 1.1.1.37). Catalysed by malate dehydrogenase: mdh.
L-Serine => 5,10-Methylenetetrahydromethanopterin. L-Serine + 5,6,7,8-Tetrahydromethanopterin <=> 5,10-Methylenetetrahydromethanopterin + Glycine + H2O (R09099, EC 2.1.2.1). Catalysed by glycine hydroxymethyltransferase: glyA.
2-Phospho-D-glycerate <=> 3-Phospho-D-glycerate (R01518, EC 5.4.2.12). Catalysed by 2,3-bisphosphoglycerate-independent phosphoglycerate mutase: gpmI (ABSDF3305).
Pyruvate => Phosphoenolpyruvate. ATP + Pyruvate + H2O <=> AMP + Phosphoenolpyruvate + Orthophosphate (R00199, EC 2.7.9.2). Catalysed by pyruvate, water dikinase: ppsA (ABSDF1577).

[Modules complete in this genome]
Serine biosynthesis, glycerate-3P => serine (M00020)
